A KEGG organism pathway
Organism: Listeria monocytogenes SLCC2540 (serotype 3b) (Prokaryotes > Bacteria > Bacilli > Listeria)
The steps and any description are KEGG's general ones. This genome's genes are matched to them by orthology.

Genes
  rpoB (LMOSLCC2540_0266): DNA-directed RNA polymerase, beta subunit [K03043; EC 2.7.7.6]
  rpoC (LMOSLCC2540_0267): DNA-directed RNA polymerase, beta' subunit [K03046; EC 2.7.7.6]
  rpoA (LMOSLCC2540_2647): DNA-directed RNA polymerase, alpha subunit [K03040; EC 2.7.7.6]
  rpoZ (LMOSLCC2540_1908): DNA-directed RNA polymerase, omega subunit [K03060; EC 2.7.7.6]
  rpoE (LMOSLCC2540_2594): DNA-directed RNA polymerase, delta subunit [K03048]

The pathway described above: RNA polymerase - Listeria monocytogenes SLCC2540 (serotype 3b)
KEGG pathway lmot03020
Class: Genetic Information Processing > Transcription
